Exchange and demand reactions in Dactylococcopsis salina PCC 8305
Subsystem of KBase model GCF_000317615.1, a genome-scale metabolic model of Dactylococcopsis salina PCC 8305. It holds 61 reactions.

Boundary reactions, extracellular space, leaves the system: CO2; Gly-Gln; Gly-Tyr; Gly-Phe; Glycine; Amylotriose; ala-L-asp-L; BET; Gly-Cys; Gly-Leu; ala-L-glu-L; Nitrate; L-Isoleucine; Hg2+; gly-glu-L; met-L-ala-L; L-Lactate; XAN; Maltose; Nitrite; HYXN; Ala-His; Gly-Met; L-Leucine; Cys-Gly; Spermidine; Maltohexaose; ala-L-Thr-L; Ala-Gln; L-Valine; Cd2+; gly-pro-L; L-alanylglycine; Ala-Leu; BIOT; gly-asn-L; L-Glutamate; gly-asp-L; Putrescine; Pb; L-Proline.

Boundary reactions, extracellular space, both ways: Fe2+; Co2+; Zn2+; Mg; Mn2+; Cl-; fe3; D-Glucose; NH3; Na+; Phosphate; Ca2+; K+; O2; H+; H2O; Cu2+; Sulfate.

Boundary reactions, cytosol, leaves the system: glycogen(n-1); Biomass.